# Cardiolipin Biosynthesis CL(i-13:0/21:0/23:0/24:0) (SMP0253082)

Organism: Homo sapiens
Category: Metabolite Pathway / Metabolic

## Summary
Cardiolipin (CL) is an important component of the inner mitochondrial membrane where it constitutes about 20% of the total lipid composition. It is essential for the optimal function of numerous enzymes that are involved in mitochondrial energy metabolism (Wikipedia). Cardiolipin biosynthesis occurs mainly in the mitochondria, but there also exists an alternative synthesis route for CDP-diacylglycerol that takes place in the endoplasmic reticulum. This second route may supplement this pathway. All membrane-localized enzymes are coloured dark green in the image. First, dihydroxyacetone phosphate (or glycerone phosphate) from glycolysis is used by the cytosolic enzyme glycerol-3-phosphate dehydrogenase [NAD(+)] to synthesize sn-glycerol 3-phosphate. Second, the mitochondrial outer membrane enzyme glycerol-3-phosphate acyltransferase esterifies an acyl-group to the sn-1 position of sn-glycerol 3-phosphate to form 1-acyl-sn-glycerol 3-phosphate (lysophosphatidic acid or LPA). Third, the enzyme 1-acyl-sn-glycerol-3-phosphate acyltransferase converts LPA into phosphatidic acid (PA or 1,2-diacyl-sn-glycerol 3-phosphate) by esterifying an acyl-group to the sn-2 position of the glycerol backbone. PA is then transferred to the inner mitochondrial membrane to continue cardiolipin synthesis. Fourth, magnesium-dependent phosphatidate cytidylyltransferase catalyzes the conversion of PA into CDP-diacylglycerol. Fifth, CDP-diacylglycerol--glycerol-3-phosphate 3-phosphatidyltransferase synthesizes phosphatidylglycerophosphate (PGP). Sixth, phosphatidylglycerophosphatase and protein-tyrosine phosphatase dephosphorylates PGP to form phosphatidylglycerol (PG). Last, cardiolipin synthase catalyzes the synthesis of cardiolipin by transferring a phosphatidyl group from a second CDP-diacylglycerol to PG. It requires a divalent metal cation cofactor.

## References
PMID 16678169, PMID 21173190, PMID 22409430, PMID 16460752, PMID 24549054, PMID 7772607, PMID 14702039, PMID 17974005